Starch and sucrose metabolism in Lactobacillus crispatus
Subsystem of Lactobacillus crispatus strain VMC7 (Tjmoutinho/Lactobacillus), a genome-scale metabolic model of Lactobacillus crispatus. It holds 8 reactions and 9 genes.
The model file names no subsystems; reactions are grouped by the subsystem or pathway that their identifiers have in BiGG, VMH, KEGG or MetaCyc, so a group may be only a fragment of its pathway.

1. alpha,alpha-Trehalose:orthophosphate beta-D-glucosyltransferase (rxn01966_c), EC 2.4.1.64
   Phosphate + TRHL <=> D-Glucose + beta-D-Glucose 1-phosphate  (cytosol)
   Genes: 47770__SBML_DOT SBML_DOT__peg_._1525

2. Maltose:phosphate 1-beta-D-glucosyltransferase (rxn01132_c), EC 2.4.1.8
   Phosphate + Maltose <=> D-Glucose + beta-D-Glucose 1-phosphate  (cytosol)
   Genes: 47770__SBML_DOT SBML_DOT__peg_._1525

3. alpha,alpha-Trehalose-6-phosphate phosphoglucohydrolase (rxn00606_c), EC 3.2.1.122, 3.2.1.93
   H2O + Trehalose 6-phosphate <=> D-Glucose + D-glucose-6-phosphate  (cytosol)
   Genes: 47770__SBML_DOT SBML_DOT__peg_._2196

4. Maltodextrin glucosidase (maltotriose) (rxn05746_c), EC 2.4.1.8, 3.2.1.20
   H2O + Amylotriose <=> D-Glucose + Maltose  (cytosol)
   Genes: 47770__SBML_DOT SBML_DOT__peg_._1523

5. maltose glucohydrolase (rxn00022_c), EC 3.2.1.20
   H2O + Maltose => 2 D-Glucose  (cytosol)
   Genes: 47770__SBML_DOT SBML_DOT__peg_._1523 or 47770__SBML_DOT SBML_DOT__peg_._440 or 47770__SBML_DOT SBML_DOT__peg_._213

6. beta-D-Glucose 1-phosphate 1,6-phosphomutase (rxn01967_c), EC 5.4.2.6
   beta-D-Glucose 1-phosphate <=> beta-D-Glucose 6-phosphate  (cytosol)
   Genes: 47770__SBML_DOT SBML_DOT__peg_._1526 or 47770__SBML_DOT SBML_DOT__peg_._1526

7. 3-phospho-D-glyceroyl-phosphate:alpha-D-glucose-1-phosphate 6-phosphotransferase (rxn01215_c), EC 2.7.1.106
   H+ + Glucose-1-phosphate + 1,3-Bisphospho-D-glycerate <=> 3-Phosphoglycerate + alpha-D-glucose-1,6-biphosphate  (cytosol)
   Genes: 47770__SBML_DOT SBML_DOT__peg_._1855

8. Maltose-6'-phosphate 6-phosphoglucohydrolase (rxn00607_c), EC 3.2.1.122
   H2O + maltose-6-phosphate => D-Glucose + D-glucose-6-phosphate  (cytosol)
   Genes: 47770__SBML_DOT SBML_DOT__peg_._658

Genes: 47770__SBML_DOT, SBML_DOT__peg_._1523, SBML_DOT__peg_._440, SBML_DOT__peg_._213, SBML_DOT__peg_._1525, SBML_DOT__peg_._1855, SBML_DOT__peg_._1526, SBML_DOT__peg_._2196, SBML_DOT__peg_._658